One subsystem of ec042 (PaulineGHG/aucomana), a genome-scale metabolic model of an organism or community that the file does not name: 10 reactions and 7 genes.

reaction | equation | compartment | EC | gene rule | PMID
ribonuclease P protein component | a tRNA precursor with a 5' extension and a short 3' extension + H2O -> a tRNA precursor with a short 3' extension + a tRNA fragment | cytosol | - | EC042_4060 | -
ribonuclease PH | a tRNA precursor with a short 3' extension + phosphate -> an uncharged tRNA + a ribonucleoside diphosphate | cytosol | - | EC042_3949 | -
ribonuclease D | a tRNA precursor with a short 3' extension -> an uncharged tRNA + a nucleoside 5'-monophosphate | cytosol | - | (EC042_1969) or (EC042_1821) | -
exoribonuclease II | a tRNA precursor with a 5' extension and a long 3' trailer + H2O -> a tRNA precursor with a 5' extension + a ribonucleoside 5'-monophosphate | cytosol | - | (EC042_2512) or (EC042_1412) | -
ribonuclease P protein component | a tRNA precursor with a 5' extension + H2O -> an uncharged tRNA + a tRNA fragment | cytosol | - | EC042_4060 | -
ribonuclease E | a polycistronic tRNA precursor + H2O -> a tRNA precursor with a 5' extension and a long 3' trailer + a polycistronic tRNA precursor | cytosol | - | EC042_1153 | -
ribonuclease E | H2O + a polycistronic tRNA precursor -> a tRNA precursor with a 5' extension and a short 3' extension + a polycistronic tRNA precursor | cytosol | - | EC042_1153 | -
ribonuclease PH | a tRNA precursor with a 5' extension and a short 3' extension + phosphate -> a tRNA precursor with a 5' extension + a ribonucleoside diphosphate | cytosol | - | EC042_3949 | -
ribonuclease D | a tRNA precursor with a 5' extension and a short 3' extension -> a tRNA precursor with a 5' extension + a ribonucleoside 5'-monophosphate | cytosol | - | (EC042_1969) or (EC042_1821) | -
exoribonuclease II | H2O + a tRNA precursor with a 5' extension and a long 3' trailer -> a tRNA precursor with a 5' extension and a short 3' extension + a nucleoside 5'-monophosphate | cytosol | - | EC042_1412 | -

Genes: EC042_4060, EC042_2512, EC042_1412, EC042_1153, EC042_3949, EC042_1969, EC042_1821

Subsystem: tRNA processing